Reactions with no subsystem in Companilactobacillus crustorum (part 1 of 2)
Subsystem of KBase model GCF_001951175.1, a genome-scale metabolic model of Companilactobacillus crustorum. It holds 220 reactions and 171 genes.

1. palmitoyl-lipoteichoic acid synthesis (n=24), linked, glucose substituted (rxn10298_c0), EC 2.4.1.52
   24 UDP-glucose + Palmitoyllipoteichoic acid (n=24), linked, unsubstituted <-> 24 UDP + Palmitoyllipoteichoic acid (n=24), linked, glucose substituted  (cytosol)
   Genes: BI355_RS08750

2. FACOAL160(ISO) (rxn05250_c0), EC 6.2.1.3
   ATP + CoA + fa6 -> PPi + AMP + fa6coa  (cytosol)
   Genes: BI355_RS09845 and BI355_RS09320 and BI355_RS09805

3. isohexadecanoyl-1-acylglycerol-3-phosphate O-acyltransferase (rxn10219_c0), EC 2.3.1.51
   fa6coa + 1-isohexadecanoyl-sn-glycerol 3-phosphate -> CoA + H+ + 1,2-diisohexadecanoyl-sn-glycerol 3-phosphate  (cytosol)
   Genes: BI355_RS04510

4. isohexadecanoyl-phosphatidate cytidylyltransferase (rxn10225_c0), EC 2.7.7.41
   CTP + 1,2-diisohexadecanoyl-sn-glycerol 3-phosphate <-> PPi + H+ + CDP-1,2-diisohexadecanoylglycerol  (cytosol)
   Genes: BI355_RS04550

5. isohexadecanoyl-CDPdiacylglycerol:sn-glycerol-3-phosphate 3-phosphatidyltransferase (rxn10264_c0), EC 2.7.8.5
   Glycerol-3-phosphate + CDP-1,2-diisohexadecanoylglycerol <-> CMP + Diisohexadecanoylphosphatidylglycerophosphate  (cytosol)
   Genes: BI355_RS07820

6. isohexadecanoyl-glycerol-3-phosphate O-acyltransferase (rxn10210_c0), EC 2.3.1.15
   Glycerol-3-phosphate + fa6coa -> CoA + 1-isohexadecanoyl-sn-glycerol 3-phosphate  (cytosol)
   Genes: BI355_RS05555 and BI355_RS04370

7. 14-methyl-pentadecanoyl-ACP:[acyl-carrier-protein] transferase (rxn05456_c0), EC 2.3.1.0
   CoA + 2 H+ + 14-methyl-pentadecanoyl-ACP <-> fa6coa + ACP  (cytosol)
   Genes: BI355_RS07615

8. [Acyl-carrier-protein] acetyltransferase (rxn05457_c0)
   CoA + Myristoyl-ACP <-> Myristoyl-CoA + ACP  (cytosol)
   Genes: BI355_RS07615

9. myristoyl-glycerol-3-phosphate O-acyltransferase (rxn10203_c0), EC 2.3.1.15
   Glycerol-3-phosphate + Myristoyl-CoA -> CoA + 1-tetradecanoyl-sn-glycerol 3-phosphate  (cytosol)
   Genes: BI355_RS05555 and BI355_RS04370

10. myristoyl-1-acylglycerol-3-phosphate O-acyltransferase (rxn10212_c0), EC 2.3.1.51
   H+ + Myristoyl-CoA + 1-tetradecanoyl-sn-glycerol 3-phosphate -> CoA + 1,2-ditetradecanoyl-sn-glycerol 3-phosphate  (cytosol)
   Genes: BI355_RS04510

11. stearyl-ACP:[acyl-carrier-protein] transferase (rxn05459_c0), EC 2.3.1.3
   CoA + H+ + Octodecanoyl-ACP <-> strcoa + ACP  (cytosol)
   Genes: BI355_RS07615

12. stearoyl-1-acylglycerol-3-phosphate O-acyltransferase (rxn10213_c0), EC 2.3.1.51
   H+ + strcoa + 1-octadecanoyl-sn-glycerol 3-phosphate -> CoA + 1,2-dioctadecanoyl-sn-glycerol 3-phosphate  (cytosol)
   Genes: BI355_RS04510

13. 13-methyl-tetra-decanoyl-ACP:[acyl-carrier-protein] transferase (rxn05453_c0), EC 2.3.1.0
   CoA + 2 H+ + 13-methyl-tetra-decanoyl-ACP <-> fa3coa + ACP  (cytosol)
   Genes: BI355_RS07615

14. isopentadecanoyl-glycerol-3-phosphate O-acyltransferase (rxn10208_c0), EC 2.3.1.15
   Glycerol-3-phosphate + fa3coa -> CoA + 1-isopentadecanoyl-sn-glycerol 3-phosphate  (cytosol)
   Genes: BI355_RS05555 and BI355_RS04370

15. isopentadecanoyl-1-acylglycerol-3-phosphate O-acyltransferase (rxn10217_c0), EC 2.3.1.51
   fa3coa + 1-isopentadecanoyl-sn-glycerol 3-phosphate -> CoA + H+ + 1,2-diisopentadecanoyl-sn-glycerol 3-phosphate  (cytosol)
   Genes: BI355_RS04510

16. isopentadecanoyl-phosphatidate cytidylyltransferase (rxn10223_c0), EC 2.7.7.41
   CTP + 1,2-diisopentadecanoyl-sn-glycerol 3-phosphate <-> PPi + H+ + CDP-1,2-diisopentadecanoylglycerol  (cytosol)
   Genes: BI355_RS04550

17. isopentadecanoyl-CDPdiacylglycerol:sn-glycerol-3-phosphate 3-phosphatidyltransferase (rxn10262_c0), EC 2.7.8.5
   Glycerol-3-phosphate + CDP-1,2-diisopentadecanoylglycerol <-> CMP + Diisopentadecanoylphosphatidylglycerophosphate  (cytosol)
   Genes: BI355_RS07820

18. 2-methylbutanoyl-CoA:[acyl-carrier-protein] transferase (rxn05358_c0), EC 2.3.1.0
   2-Methylbutyryl-CoA + ACP <-> CoA + H+ + 2-methylbutyryl-ACP  (cytosol)
   Genes: BI355_RS07615

19. 4-methyl-3-oxo-hexanoyl-ACP:malonyl-[acyl-carrier-protein] C-acyltransferase (decarboxylating) (rxn05359_c0), EC 2.3.1.0
   Malonyl-acyl-carrierprotein- + 2-methylbutyryl-ACP -> CO2 + ACP + 4-methyl-3-oxo-hexanoyl-ACP  (cytosol)

20. 2-methylpropionyl-CoA:[acyl-carrier-protein] transferase (rxn05408_c0), EC 2.3.1.0
   Isobutyryl-CoA + ACP <-> CoA + H+ + isobutyryl-ACP  (cytosol)
   Genes: BI355_RS07615

21. 14-methyl-hexa-decanoyl-ACP:[acyl-carrier-protein] transferase (rxn05452_c0), EC 2.3.1.0
   CoA + 2 H+ + 14-methyl-hexa-decanoyl-ACP <-> fa12coa + ACP  (cytosol)
   Genes: BI355_RS07615

22. anteisoheptadecanoyl-1-acylglycerol-3-phosphate O-acyltransferase (rxn10215_c0), EC 2.3.1.51
   fa12coa + 1-anteisoheptadecanoyl-sn-glycerol 3-phosphate -> CoA + H+ + 1,2-dianteisoheptadecanoyl-sn-glycerol 3-phosphate  (cytosol)
   Genes: BI355_RS04510

23. anteisoheptadecanoyl-phosphatidate cytidylyltransferase (rxn10221_c0), EC 2.7.7.41
   CTP + 1,2-dianteisoheptadecanoyl-sn-glycerol 3-phosphate <-> PPi + H+ + CDP-1,2-dianteisoheptadecanoylglycerol  (cytosol)
   Genes: BI355_RS04550

24. anteisoheptadecanoyl-CDPdiacylglycerol:sn-glycerol-3-phosphate 3-phosphatidyltransferase (rxn10260_c0), EC 2.7.8.5
   Glycerol-3-phosphate + CDP-1,2-dianteisoheptadecanoylglycerol <-> CMP + Dianteisoheptadecanoylphosphatidylglycerophosphate  (cytosol)
   Genes: BI355_RS07820

25. anteisoheptadecanoyl-Phosphatidylglycerophosphate phosphohydrolase (rxn10266_c0), EC 3.1.3.27
   H2O + Dianteisoheptadecanoylphosphatidylglycerophosphate -> Phosphate + H+ + Dianteisoheptadecanoylphosphatidylglycerol  (cytosol)

26. anteisoheptadecanoyl-cardiolipin synthase (rxn10338_c0)
   2 Dianteisoheptadecanoylphosphatidylglycerol <-> Glycerol + Anteisoheptadecanoylcardiolipin (B. subtilis)  (cytosol)
   Genes: BI355_RS01095

27. stearoyl-cardiolipin synthase (rxn10336_c0)
   2 Phosphatidylglycerol dioctadecanoyl <-> Glycerol + Stearoylcardiolipin (B. subtilis)  (cytosol)
   Genes: BI355_RS01095

28. isoheptadecanoyl-cardiolipin synthase (rxn10337_c0)
   2 Diisoheptadecanoylphosphatidylglycerol <-> Glycerol + Isoheptadecanoylcardiolipin (B. subtilis)  (cytosol)
   Genes: BI355_RS01095

29. myristoyl-cardiolipin synthase (rxn10335_c0)
   2 Phosphatidylglycerol ditetradecanoyl <-> Glycerol + Myristoylcardiolipin (B. subtilis)  (cytosol)
   Genes: BI355_RS01095

30. isohexadecanoyl-cardiolipin synthase (rxn10342_c0)
   2 Diisohexadecanoylphosphatidylglycerol <-> Glycerol + Isohexadecanoylcardiolipin (B. subtilis)  (cytosol)
   Genes: BI355_RS01095

31. isopentadecanoyl-cardiolipin synthase (rxn10340_c0)
   2 Diisopentadecanoylphosphatidylglycerol <-> Glycerol + Isopentadecanoylcardiolipin (B. subtilis)  (cytosol)
   Genes: BI355_RS01095

32. palmitoyl-cardiolipin synthase (rxn10334_c0)
   2 Phosphatidylglycerol dihexadecanoyl <-> Glycerol + Palmitoylcardiolipin (B. subtilis)  (cytosol)
   Genes: BI355_RS01095

33. isotetradecanoyl-cardiolipin synthase (rxn10339_c0)
   2 Diisotetradecanoylphosphatidylglycerol <-> Glycerol + Isotetradecanoylcardiolipin (B. subtilis)  (cytosol)
   Genes: BI355_RS01095

34. anteisopentadecanoyl-cardiolipin synthase (rxn10341_c0)
   2 Dianteisopentadecanoylphosphatidylglycerol <-> Glycerol + Anteisopentadecanoylcardiolipin (B. subtilis)  (cytosol)
   Genes: BI355_RS01095

35. GramPositiveBiomass auto biomass (bio1_biomass)
   41.2914 ATP + 0.00793966 NAD + 0.00793966 NADP + 0.00793966 CoA + 0.00793966 FAD + 0.00793966 Pyridoxal phosphate + 0.00793966 S-Adenosyl-L-methionine + 0.261005 L-Glutamate + 0.00793966 Heme + 0.00793966 Mn2+ + 0.409331 Glycine + 0.00793966 Zn2+ + 0.267561 L-Alanine + 0.0424026 GTP + 0.323695 L-Lysine + 0.148326 L-Aspartate + 0.00793966 GSH + 0.00793966 Sulfate + 0.193398 L-Arginine + 0.0261242 CTP + 0.261005 L-Glutamine + 0.216753 L-Serine + 0.00793966 TPP + 0.00793966 Cu2+ + 0.113498 L-Methionine + 0.0282247 UTP + 0.00793966 Ca2+ + 0.0544956 L-Tryptophan + 0.176189 L-Phenylalanine + 41.257 H+ + 0.11104 L-Tyrosine + 0.056954 L-Cysteine + 0.00793966 Tetrahydrofolate + 0.00793966 Cl- + 0.34746 L-Leucine + 0.0174435 dATP + 0.00793966 Putrescine + 0.0819482 L-Histidine + 0.161028 L-Proline + 0.148326 L-Asparagine + 0.00793966 Co2+ + 0.307716 L-Valine + 0.186842 L-Threonine + 0.00793966 Calomide + 0.00793966 10-Formyltetrahydrofolate + 0.00793966 K+ + 0.00793966 Riboflavin + 0.00943401 dGTP + 0.00793966 Mg + 0.00793966 Spermidine + 0.270429 L-Isoleucine + 0.00793966 5-Methyltetrahydrofolate + 0.00943401 dCTP + 0.0174435 TTP + 0.00793966 Siroheme + 0.00180606 Bactoprenyl diphosphate + 0.00793966 Fe2+ + 0.00793966 fe3 + 0.00180606 tcam + 0.00793966 ACP + 0.00793966 2-Demethylmenaquinone 8 + 0.00793966 Menaquinone 8 + 0.00858713 phosphatidylethanolamine dioctadecanoyl + 0.00858713 Phosphatidylglycerol dioctadecanoyl + 0.00793966 Ubiquinone-8 + 0.00180606 Peptidoglycan polymer (n subunits) + 0.00180606 glycerol teichoic acid (n=45), linked, unsubstituted + 0.00180606 glycerol teichoic acid (n=45), linked, D-ala substituted + 0.00180606 glycerol teichoic acid (n=45), linked, glucose substituted + 0.00858713 Diisoheptadecanoylphosphatidylethanolamine + 0.00858713 Dianteisoheptadecanoylphosphatidylethanolamine + 0.00858713 Diisoheptadecanoylphosphatidylglycerol + 0.00858713 Dianteisoheptadecanoylphosphatidylglycerol + 0.00180606 Stearoyllipoteichoic acid (n=24), linked, unsubstituted + 0.00180606 Isoheptadecanoyllipoteichoic acid (n=24), linked, unsubstituted + 0.00180606 Anteisoheptadecanoyllipoteichoic acid (n=24), linked, unsubstituted + 0.00180606 Stearoyllipoteichoic acid (n=24), linked, glucose substituted + 0.00180606 Isoheptadecanoyllipoteichoic acid (n=24), linked, glucose substituted + 0.00180606 Anteisoheptadecanoyllipoteichoic acid (n=24), linked, glucose substituted + 0.00180606 Stearoyllipoteichoic acid (n=24), linked, N-acetyl-D-glucosamine + 0.00180606 Isoheptadecanoyllipoteichoic acid (n=24), linked, N-acetyl-D-glucosamine + 0.00180606 Anteisoheptadecanoyllipoteichoic acid (n=24), linked, N-acetyl-D-glucosamine + 0.00180606 Stearoyllipoteichoic acid (n=24), linked, D-alanine substituted + 0.00180606 Isoheptadecanoyllipoteichoic acid (n=24), linked, D-alanine substituted + 0.00180606 Anteisoheptadecanoyllipoteichoic acid (n=24), linked, D-alanine substituted + 0.00858713 Stearoylcardiolipin (B. subtilis) + 0.00858713 Isoheptadecanoylcardiolipin (B. subtilis) + 0.00858713 Anteisoheptadecanoylcardiolipin (B. subtilis) + Protein biosynthesis + DNA replication + RNA transcription -> 45.354 H2O + 41.257 ADP + 41.2491 Phosphate + 0.184901 PPi + 0.00793966 Dimethylbenzimidazole + 0.00793966 Cobinamide + Biomass + 0.00793966 apo-ACP + 0.00722423 Peptidoglycan polymer (n-1 subunits)  (cytosol)

36. Peptidoglycan subunit synthesis (rxn10199_c0)
   Undecaprenyl-diphospho-N-acetylmuramoyl--N-acetylglucosamine-L-ala-D-glu-meso-2-6-diaminopimeloyl-D-ala-D-ala + Peptidoglycan polymer (n-1 subunits) <-> Bactoprenyl diphosphate + Peptidoglycan polymer (n subunits)  (cytosol)
   Genes: BI355_RS10995 and BI355_RS02940 and BI355_RS05350 and BI355_RS03830

37. Teichoic acid (D-alanine substituted) export (rxn10196_c0), EC 3.6.3.40
   Prenol-45n teichoic acid-alanine substituted + Peptidoglycan polymer (n-1 subunits) -> H+ + Undecaprenylphosphate + glycerol teichoic acid (n=45), linked, D-ala substituted  (cytosol)

38. Teichoic acid (unsubstituted) export (rxn10194_c0), EC 3.6.3.40
   Prenol-45n teichoic acid + Peptidoglycan polymer (n-1 subunits) -> H+ + Undecaprenylphosphate + glycerol teichoic acid (n=45), linked, unsubstituted  (cytosol)

39. Teichoic acid (glucose substituted) export (rxn10195_c0), EC 3.6.3.40
   Prenol-45n teichoic acid-glucose substituted + Peptidoglycan polymer (n-1 subunits) -> H+ + Undecaprenylphosphate + glycerol teichoic acid (n=45), linked, glucose substituted  (cytosol)

40. anteisoheptadecanoyl-CDPdiacylglycerol-serine O-phosphatidyltransferase (rxn10227_c0), EC 2.7.8.8
   L-Serine + CDP-1,2-dianteisoheptadecanoylglycerol -> CMP + 2 H+ + Dianteisoheptadecanoylphosphatidylserine  (cytosol)

41. anteisoheptadecanoyl-phosphatidylserine decarboxylase (rxn10233_c0), EC 4.1.1.65
   2 H+ + Dianteisoheptadecanoylphosphatidylserine -> CO2 + Dianteisoheptadecanoylphosphatidylethanolamine  (cytosol)

42. anteisoheptadecanoyl-Diacylglycerol kinase (rxn10254_c0), EC 2.7.1.107
   ADP + 1,2-dianteisoheptadecanoyl-sn-glycerol 3-phosphate -> ATP + 1,2-Dianteisoheptadecanoyl-sn-glycerol  (cytosol)

43. anteisoheptadecanoyl-UDP-glucosyltransferase (monoglucosyl) (rxn10284_c0)
   UDP-glucose + 1,2-Dianteisoheptadecanoyl-sn-glycerol -> UDP + Monoglucosyl-1,2 dianteisoheptadecanoylglycerol  (cytosol)

44. anteisoheptadecanoyl-UDP-glucosyltransferase (diglucosyl) (rxn10275_c0)
   UDP-glucose + Monoglucosyl-1,2 dianteisoheptadecanoylglycerol -> UDP + Diglucosyl-1,2 dianteisoheptadecanoylglycerol  (cytosol)

45. anteisoheptadecanoyl-lipoteichoic acid synthesis (n=24), linked, unsubstituted (rxn10293_c0), EC 2.7.8.12
   24 CDPglycerol + Diglucosyl-1,2 dianteisoheptadecanoylglycerol -> 24 CMP + 24 H+ + Anteisoheptadecanoyllipoteichoic acid (n=24), linked, unsubstituted  (cytosol)

46. anteisoheptadecanoyl-lipoteichoic acid synthesis (n=24), linked, N-acetylglucosamine substituted (rxn10311_c0), EC 2.7.8.-
   24 UDP-N-acetylglucosamine + Anteisoheptadecanoyllipoteichoic acid (n=24), linked, unsubstituted <-> 24 UDP + Anteisoheptadecanoyllipoteichoic acid (n=24), linked, N-acetyl-D-glucosamine  (cytosol)
   Genes: BI355_RS07800

47. anteisoheptadecanoyl-lipoteichoic acid synthesis (n=24), linked, glucose substituted (rxn10302_c0), EC 2.4.1.52
   24 UDP-glucose + Anteisoheptadecanoyllipoteichoic acid (n=24), linked, unsubstituted <-> 24 UDP + Anteisoheptadecanoyllipoteichoic acid (n=24), linked, glucose substituted  (cytosol)
   Genes: BI355_RS08750

48. anteisoheptadecanoyl-lipoteichoic acid synthesis (n=24), unlinked, D-alanine substituted (rxn10320_c0)
   24 ATP + 24 D-Alanine + Anteisoheptadecanoyllipoteichoic acid (n=24), linked, unsubstituted -> 24 PPi + 24 AMP + 48 H+ + Anteisoheptadecanoyllipoteichoic acid (n=24), linked, D-alanine substituted  (cytosol)
   Genes: BI355_RS01530

49. anteisoheptadecanoyl-glycerol-3-phosphate O-acyltransferase (rxn10206_c0), EC 2.3.1.15
   Glycerol-3-phosphate + fa12coa -> CoA + 1-anteisoheptadecanoyl-sn-glycerol 3-phosphate  (cytosol)
   Genes: BI355_RS05555 and BI355_RS04370

50. 12-methyl-tetra-decanoyl-ACP:[acyl-carrier-protein] transferase (rxn05451_c0), EC 2.3.1.0
   CoA + 2 H+ + 12-methyl-tetra-decanoyl-ACP <-> fa4coa + ACP  (cytosol)
   Genes: BI355_RS07615

51. anteisopentadecanoyl-glycerol-3-phosphate O-acyltransferase (rxn10209_c0), EC 2.3.1.15
   Glycerol-3-phosphate + fa4coa -> CoA + 1-anteisopentadecanoyl-sn-glycerol 3-phosphate  (cytosol)
   Genes: BI355_RS05555 and BI355_RS04370

52. anteisopentadecanoyl-1-acylglycerol-3-phosphate O-acyltransferase (rxn10218_c0), EC 2.3.1.51
   fa4coa + 1-anteisopentadecanoyl-sn-glycerol 3-phosphate -> CoA + H+ + 1,2-dianteisopentadecanoyl-sn-glycerol 3-phosphate  (cytosol)
   Genes: BI355_RS04510

53. anteisopentadecanoyl-phosphatidate cytidylyltransferase (rxn10224_c0), EC 2.7.7.41
   CTP + 1,2-dianteisopentadecanoyl-sn-glycerol 3-phosphate <-> PPi + H+ + CDP-1,2-dianteisopentadecanoylglycerol  (cytosol)
   Genes: BI355_RS04550

54. anteisopentadecanoyl-CDPdiacylglycerol:sn-glycerol-3-phosphate 3-phosphatidyltransferase (rxn10263_c0), EC 2.7.8.5
   Glycerol-3-phosphate + CDP-1,2-dianteisopentadecanoylglycerol <-> CMP + Dianteisopentadecanoylphosphatidylglycerophosphate  (cytosol)
   Genes: BI355_RS07820

55. 12-methyl-tridecanoyl-ACP:[acyl-carrier-protein] transferase (rxn05455_c0), EC 2.3.1.0
   CoA + 2 H+ + 12-methyl-tridecanoyl-ACP <-> fa1coa + ACP  (cytosol)
   Genes: BI355_RS07615

56. isotetradecanoyl-1-acylglycerol-3-phosphate O-acyltransferase (rxn10216_c0), EC 2.3.1.51
   fa1coa + 1-isotetradecanoyl-sn-glycerol 3-phosphate -> CoA + H+ + 1,2-diisotetradecanoyl-sn-glycerol 3-phosphate  (cytosol)
   Genes: BI355_RS04510

57. isotetradecanoyl-phosphatidate cytidylyltransferase (rxn10222_c0), EC 2.7.7.41
   CTP + 1,2-diisotetradecanoyl-sn-glycerol 3-phosphate <-> PPi + H+ + CDP-1,2-diisotetradecanoylglycerol  (cytosol)
   Genes: BI355_RS04550

58. isotetradecanoyl-CDPdiacylglycerol:sn-glycerol-3-phosphate 3-phosphatidyltransferase (rxn10261_c0), EC 2.7.8.5
   Glycerol-3-phosphate + CDP-1,2-diisotetradecanoylglycerol <-> CMP + Diisotetradecanoylphosphatidylglycerophosphate  (cytosol)
   Genes: BI355_RS07820

59. isotetradecanoyl-glycerol-3-phosphate O-acyltransferase (rxn10207_c0), EC 2.3.1.15
   Glycerol-3-phosphate + fa1coa -> CoA + 1-isotetradecanoyl-sn-glycerol 3-phosphate  (cytosol)
   Genes: BI355_RS05555 and BI355_RS04370

60. 15-methyl-hexa-decanoyl-ACP:[acyl-carrier-protein] transferase (rxn05454_c0), EC 2.3.1.0
   CoA + 2 H+ + 15-methyl-hexa-decanoyl-ACP <-> fa11coa + ACP  (cytosol)
   Genes: BI355_RS07615

61. isoheptadecanoyl-glycerol-3-phosphate O-acyltransferase (rxn10205_c0), EC 2.3.1.15
   Glycerol-3-phosphate + fa11coa -> CoA + 1-isoheptadecanoyl-sn-glycerol 3-phosphate  (cytosol)
   Genes: BI355_RS05555 and BI355_RS04370

62. isoheptadecanoyl-1-acylglycerol-3-phosphate O-acyltransferase (rxn10214_c0), EC 2.3.1.51
   fa11coa + 1-isoheptadecanoyl-sn-glycerol 3-phosphate -> CoA + H+ + 1,2-diisoheptadecanoyl-sn-glycerol 3-phosphate  (cytosol)
   Genes: BI355_RS04510

63. isoheptadecanoyl-phosphatidate cytidylyltransferase (rxn10220_c0), EC 2.7.7.41
   CTP + 1,2-diisoheptadecanoyl-sn-glycerol 3-phosphate <-> PPi + H+ + CDP-1,2-diisoheptadecanoylglycerol  (cytosol)
   Genes: BI355_RS04550

64. isoheptadecanoyl-CDPdiacylglycerol:sn-glycerol-3-phosphate 3-phosphatidyltransferase (rxn10259_c0), EC 2.7.8.5
   Glycerol-3-phosphate + CDP-1,2-diisoheptadecanoylglycerol <-> CMP + Diisoheptadecanoylphosphatidylglycerophosphate  (cytosol)
   Genes: BI355_RS07820

65. isoheptadecanoyl-Phosphatidylglycerophosphate phosphohydrolase (rxn10265_c0), EC 3.1.3.27
   H2O + Diisoheptadecanoylphosphatidylglycerophosphate -> Phosphate + H+ + Diisoheptadecanoylphosphatidylglycerol  (cytosol)

66. isoheptadecanoyl-CDPdiacylglycerol-serine O-phosphatidyltransferase (rxn10226_c0), EC 2.7.8.8
   L-Serine + CDP-1,2-diisoheptadecanoylglycerol -> CMP + 2 H+ + Diisoheptadecanoylphosphatidylserine  (cytosol)

67. isoheptadecanoyl-phosphatidylserine decarboxylase (rxn10232_c0), EC 4.1.1.65
   2 H+ + Diisoheptadecanoylphosphatidylserine -> CO2 + Diisoheptadecanoylphosphatidylethanolamine  (cytosol)

68. isoheptadecanoyl-phosphatidic acid phosphatase (rxn10238_c0), EC 3.1.3.4
   H2O + 1,2-diisoheptadecanoyl-sn-glycerol 3-phosphate -> Phosphate + H+ + 1,2-Diisoheptadecanoyl-sn-glycerol  (cytosol)

69. isoheptadecanoyl-UDP-glucosyltransferase (monoglucosyl) (rxn10283_c0)
   UDP-glucose + 1,2-Diisoheptadecanoyl-sn-glycerol -> UDP + Monoglucosyl-1,2 diisoheptadecanoylglycerol  (cytosol)

70. isoheptadecanoyl-UDP-glucosyltransferase (diglucosyl) (rxn10274_c0)
   UDP-glucose + Monoglucosyl-1,2 diisoheptadecanoylglycerol -> UDP + Diglucosyl-1,2 diisoheptadecanoylglycerol  (cytosol)

71. isoheptadecanoyl-lipoteichoic acid synthesis (n=24), linked, unsubstituted (rxn10292_c0), EC 2.7.8.12
   24 CDPglycerol + Diglucosyl-1,2 diisoheptadecanoylglycerol -> 24 CMP + 24 H+ + Isoheptadecanoyllipoteichoic acid (n=24), linked, unsubstituted  (cytosol)

72. isoheptadecanoyl-lipoteichoic acid synthesis (n=24), linked, N-acetylglucosamine substituted (rxn10310_c0), EC 2.7.8.-
   24 UDP-N-acetylglucosamine + Isoheptadecanoyllipoteichoic acid (n=24), linked, unsubstituted <-> 24 UDP + Isoheptadecanoyllipoteichoic acid (n=24), linked, N-acetyl-D-glucosamine  (cytosol)
   Genes: BI355_RS07800

73. isoheptadecanoyl-lipoteichoic acid synthesis (n=24), linked, glucose substituted (rxn10301_c0), EC 2.4.1.52
   24 UDP-glucose + Isoheptadecanoyllipoteichoic acid (n=24), linked, unsubstituted <-> 24 UDP + Isoheptadecanoyllipoteichoic acid (n=24), linked, glucose substituted  (cytosol)
   Genes: BI355_RS08750

74. isoheptadecanoyl-lipoteichoic acid synthesis (n=24), unlinked, D-alanine substituted (rxn10319_c0)
   24 ATP + 24 D-Alanine + Isoheptadecanoyllipoteichoic acid (n=24), linked, unsubstituted -> 24 PPi + 24 AMP + 48 H+ + Isoheptadecanoyllipoteichoic acid (n=24), linked, D-alanine substituted  (cytosol)
   Genes: BI355_RS01530

75. 3-methylbutanoyl-CoA:[acyl-carrier-protein] transferase (rxn05383_c0), EC 2.3.1.0
   Isovaleryl-CoA + ACP <-> CoA + H+ + isovaleryl-ACP  (cytosol)
   Genes: BI355_RS07615

76. 3-methylbutanoyl-ACP:malonyl-[acyl-carrier-protein] C-acyltransferase (decarboxylating) (rxn05384_c0), EC 2.3.1.0
   Malonyl-acyl-carrierprotein- + isovaleryl-ACP -> CO2 + ACP + 5-methyl-3-oxo-hexanoyl-ACP  (cytosol)

77. 5-methyl-3-oxo-hexanoyl-ACP:NADP+ oxidoreductase (rxn05385_c0), EC 1.1.1.0
   NADPH + H+ + 5-methyl-3-oxo-hexanoyl-ACP -> NADP + 5-methyl-3-hydroxy-hexanoyl-ACP  (cytosol)

78. 5-methyl-3-hydroxy-hexanoyl-ACP hydro-lyase (rxn05386_c0), EC 4.2.1.0
   5-methyl-3-hydroxy-hexanoyl-ACP -> H2O + 5-methyl-trans-hex-2-enoyl-ACP  (cytosol)

79. 5-methyl-trans-hex-2-enoyl-ACP:NADP+ oxidoreductase (A-specific) (rxn05387_c0), EC 1.3.1.0
   NADPH + H+ + 5-methyl-trans-hex-2-enoyl-ACP -> NADP + 5-methyl-hexanoyl-ACP  (cytosol)
   Genes: BI355_RS11140

80. 5-methyl-hexanoyl-ACP:malonyl-[acyl-carrier-protein] C-acyltransferase (decarboxylating) (rxn05388_c0), EC 2.3.1.0
   Malonyl-acyl-carrierprotein- + 5-methyl-hexanoyl-ACP -> CO2 + ACP + 7-methyl-3-oxo-octanoyl-ACP  (cytosol)

81. 7-methyl-3-oxo-octanoyl-ACP:NADP+ oxidoreductase (rxn05389_c0), EC 1.1.1.0
   NADPH + H+ + 7-methyl-3-oxo-octanoyl-ACP -> NADP + 7-methyl-3-hydroxy-octanoyl-ACP  (cytosol)

82. 7-methyl-3-hydroxy-octanoyl-ACP hydro-lyase (rxn05390_c0), EC 4.2.1.0
   7-methyl-3-hydroxy-octanoyl-ACP -> H2O + 7-methyl-trans-oct-2-enoyl-ACP  (cytosol)

83. 7-methyl-trans-oct-2-enoyl-ACP:NADP+ oxidoreductase (A-specific) (rxn05391_c0), EC 1.3.1.0
   NADPH + H+ + 7-methyl-trans-oct-2-enoyl-ACP -> NADP + 7-methyl-octanoyl-ACP  (cytosol)
   Genes: BI355_RS11140

84. 7-methyl-octanoyl-ACP:malonyl-[acyl-carrier-protein] C-acyltransferase (decarboxylating) (rxn05392_c0), EC 2.3.1.0
   Malonyl-acyl-carrierprotein- + 7-methyl-octanoyl-ACP -> CO2 + ACP + 9-methyl-3-oxo-decanoyl-ACP  (cytosol)

85. 9-methyl-3-oxo-decanoyl-ACP:NADP+ oxidoreductase (rxn05393_c0), EC 1.1.1.0
   NADPH + H+ + 9-methyl-3-oxo-decanoyl-ACP -> NADP + 9-methyl-3-hydroxy-decanoyl-ACP  (cytosol)

86. 9-methyl-3-hydroxy-decanoyl-ACP hydro-lyase (rxn05394_c0), EC 4.2.1.0
   9-methyl-3-hydroxy-decanoyl-ACP -> H2O + 9-methyl-trans-dec-2-enoyl-ACP  (cytosol)

87. 9-methyl-trans-dec-2-enoyl-ACP:NADP+ oxidoreductase (A-specific) (rxn05395_c0), EC 1.3.1.0
   NADPH + H+ + 9-methyl-trans-dec-2-enoyl-ACP -> NADP + 9-methyl-decanoyl-ACP  (cytosol)
   Genes: BI355_RS11140

88. 9-methyl-decanoyl-ACP:malonyl-[acyl-carrier-protein] C-acyltransferase (decarboxylating) (rxn05396_c0), EC 2.3.1.0
   Malonyl-acyl-carrierprotein- + 9-methyl-decanoyl-ACP -> CO2 + ACP + 11-methyl-3-oxo-dodecanoyl-ACP  (cytosol)

89. 11-methyl-3-oxo-dodecanoyl-ACP:NADP+ oxidoreductase (rxn05397_c0), EC 1.1.1.0
   NADPH + H+ + 11-methyl-3-oxo-dodecanoyl-ACP -> NADP + 11-methyl-3-hydroxy-dodecanoyl-ACP  (cytosol)

90. 11-methyl-3-hydroxy-dodecanoyl-ACP hydro-lyase (rxn05398_c0), EC 4.2.1.0
   11-methyl-3-hydroxy-dodecanoyl-ACP -> H2O + 11-methyl-trans-dodec-2-enoyl-ACP  (cytosol)

91. 11-methyl-trans-dodec-2-enoyl-ACP:NADP+ oxidoreductase (A-specific) (rxn05399_c0), EC 1.3.1.0
   NADPH + H+ + 11-methyl-trans-dodec-2-enoyl-ACP -> NADP + 11-methyl-dodecanoyl-ACP  (cytosol)
   Genes: BI355_RS11140

92. 11-methyl-dodecanoyl-ACP:malonyl-[acyl-carrier-protein] C-acyltransferase (decarboxylating) (rxn05400_c0), EC 2.3.1.0
   Malonyl-acyl-carrierprotein- + 11-methyl-dodecanoyl-ACP -> CO2 + ACP + 13-methyl-3-oxo-tetra-decanoyl-ACP  (cytosol)

93. 13-methyl-3-oxo-tetra-decanoyl-ACP:NADP+ oxidoreductase (rxn05401_c0), EC 1.1.1.0
   NADPH + H+ + 13-methyl-3-oxo-tetra-decanoyl-ACP -> NADP + 13-methyl-3-hydroxy-tetra-decanoyl-ACP  (cytosol)

94. 13-methyl-3-hydroxy-tetra-decanoyl-ACP hydro-lyase (rxn05402_c0), EC 4.2.1.0
   13-methyl-3-hydroxy-tetra-decanoyl-ACP -> H2O + 13-methyl-trans-tetra-dec-2-enoyl-ACP  (cytosol)

95. 13-methyl-trans-tetra-dec-2-enoyl-ACP:NADP+ oxidoreductase (A-specific) (rxn05403_c0), EC 1.3.1.0
   NADPH + H+ + 13-methyl-trans-tetra-dec-2-enoyl-ACP -> NADP + 13-methyl-tetra-decanoyl-ACP  (cytosol)
   Genes: BI355_RS11140

96. 13-methyl-tetra-decanoyl-ACP:malonyl-[acyl-carrier-protein] C-acyltransferase (decarboxylating) (rxn05404_c0), EC 2.3.1.0
   Malonyl-acyl-carrierprotein- + 13-methyl-tetra-decanoyl-ACP -> CO2 + ACP + 15-methyl-3-oxo-hexa-decanoyl-ACP  (cytosol)

97. 15-methyl-3-oxo-hexa-decanoyl-ACP:NADP+ oxidoreductase (rxn05405_c0), EC 1.1.1.0
   NADPH + H+ + 15-methyl-3-oxo-hexa-decanoyl-ACP -> NADP + 15-methyl-3-hydroxy-hexa-decanoyl-ACP  (cytosol)

98. 15-methyl-3-hydroxy-hexa-decanoyl-ACP hydro-lyase (rxn05406_c0), EC 4.2.1.0
   15-methyl-3-hydroxy-hexa-decanoyl-ACP -> H2O + 15-methyl-trans-hexa-dec-2-enoyl-ACP  (cytosol)

99. 15-methyl-trans-hexa-dec-2-enoyl-ACP:NADP+ oxidoreductase (A-specific) (rxn05407_c0), EC 1.3.1.0
   NADPH + H+ + 15-methyl-trans-hexa-dec-2-enoyl-ACP -> NADP + 15-methyl-hexa-decanoyl-ACP  (cytosol)
   Genes: BI355_RS11140

100. 4-methyl-3-oxo-hexanoyl-ACP:NADP+ oxidoreductase (rxn05360_c0), EC 1.1.1.0
   NADPH + H+ + 4-methyl-3-oxo-hexanoyl-ACP -> NADP + 4-methyl-3-hydroxy-hexanoyl-ACP  (cytosol)

101. 4-methyl-3-hydroxy-hexanoyl-ACP hydro-lyase (rxn05361_c0), EC 4.2.1.0
   4-methyl-3-hydroxy-hexanoyl-ACP -> H2O + 4-methyl-trans-hex-2-enoyl-ACP  (cytosol)

102. 4-methyl-trans-hex-2-enoyl-ACP:NADP+ oxidoreductase (A-specific) (rxn05362_c0), EC 1.3.1.0
   NADPH + H+ + 4-methyl-trans-hex-2-enoyl-ACP -> NADP + 4-methyl-hexanoyl-ACP  (cytosol)
   Genes: BI355_RS11140